# Cardiolipin Biosynthesis CL(18:4(6Z,9Z,12Z,15Z)/20:4(5Z,8Z,11Z,14Z)/14:0/22:5(4Z,7Z,10Z,13Z,16Z)) (SMP0249960)

Organism: Homo sapiens
Category: Metabolite Pathway / Metabolic

## Summary
Cardiolipin (CL) is an important component of the inner mitochondrial membrane where it constitutes about 20% of the total lipid composition. It is essential for the optimal function of numerous enzymes that are involved in mitochondrial energy metabolism (Wikipedia). Cardiolipin biosynthesis occurs mainly in the mitochondria, but there also exists an alternative synthesis route for CDP-diacylglycerol that takes place in the endoplasmic reticulum. This second route may supplement this pathway. All membrane-localized enzymes are coloured dark green in the image. First, dihydroxyacetone phosphate (or glycerone phosphate) from glycolysis is used by the cytosolic enzyme glycerol-3-phosphate dehydrogenase [NAD(+)] to synthesize sn-glycerol 3-phosphate. Second, the mitochondrial outer membrane enzyme glycerol-3-phosphate acyltransferase esterifies an acyl-group to the sn-1 position of sn-glycerol 3-phosphate to form 1-acyl-sn-glycerol 3-phosphate (lysophosphatidic acid or LPA). Third, the enzyme 1-acyl-sn-glycerol-3-phosphate acyltransferase converts LPA into phosphatidic acid (PA or 1,2-diacyl-sn-glycerol 3-phosphate) by esterifying an acyl-group to the sn-2 position of the glycerol backbone. PA is then transferred to the inner mitochondrial membrane to continue cardiolipin synthesis. Fourth, magnesium-dependent phosphatidate cytidylyltransferase catalyzes the conversion of PA into CDP-diacylglycerol. Fifth, CDP-diacylglycerol--glycerol-3-phosphate 3-phosphatidyltransferase synthesizes phosphatidylglycerophosphate (PGP). Sixth, phosphatidylglycerophosphatase and protein-tyrosine phosphatase dephosphorylates PGP to form phosphatidylglycerol (PG). Last, cardiolipin synthase catalyzes the synthesis of cardiolipin by transferring a phosphatidyl group from a second CDP-diacylglycerol to PG. It requires a divalent metal cation cofactor.

## Reactions among these elements
1. Dihydroxyacetone phosphate + NADH => Glycerol 3-phosphate + NAD; catalyst: Glycerol-3-phosphate dehydrogenase [NAD(+)], cytoplasmic (GPD1)
2. Stearidonoyl-CoA + Glycerol 3-phosphate => Coenzyme A + LysoPA(18:4(6Z,9Z,12Z,15Z)/0:0); catalyst: Glycerol-3-phosphate acyltransferase (GPAM)
3. LysoPA(18:4(6Z,9Z,12Z,15Z)/0:0) + Arachidonyl-CoA => Coenzyme A + PA(18:4(6Z,9Z,12Z,15Z)/20:4(5Z,8Z,11Z,14Z)); catalyst: 1-Acyl-sn-glycerol-3-phosphate acyltransferase epsilon

## Proteins
Glycerol-3-phosphate dehydrogenase [NAD(+)], cytoplasmic (GPD1, P21695); 1-Acyl-sn-glycerol-3-phosphate acyltransferase epsilon (AGPAT5, Q9NUQ2); Phosphatidate cytidylyltransferase 2 (CDS2, O95674); CDP-diacylglycerol--glycerol-3-phosphate 3-phosphatidyltransferase, mitochondrial (PGS1, Q32NB8); Phosphatidylglycerophosphatase and protein-tyrosine phosphatase 1 (PTPMT1, Q8WUK0); Cardiolipin synthase (CRLS1, Q9UJA2); Glycerol-3-phosphate acyltransferase

## Genes in the diagram
GPAM

## Metabolites
Arachidonyl-CoA; Coenzyme A; Cytidine monophosphate; Cytidine triphosphate; Dihydroxyacetone phosphate; Glycerol 3-phosphate; Hydrogen Ion; LysoPA(18:4(6Z,9Z,12Z,15Z)/0:0); NAD; NADH; PA(18:4(6Z,9Z,12Z,15Z)/20:4(5Z,8Z,11Z,14Z)); PG(16:0/16:0); Phosphate; Pyrophosphate; Stearidonoyl-CoA; Water

## References
PMID 16678169, PMID 21173190, PMID 22409430, PMID 16460752, PMID 24549054, PMID 7772607, PMID 14702039, PMID 17974005